A KEGG organism pathway
Organism: Synechococcus sp. KORDI-49 (Prokaryotes > Bacteria > Cyanobacteriota > Synechococcus)
Genes are placed on KEGG's reference pathway by orthology. The organism may not use every step.

## Genes
* KR49_04980: hypothetical protein [K01934; EC 6.3.3.2]
* KR49_10240: serine hydroxymethyltransferase [K00600; EC 2.1.2.1]
* KR49_02130: methionine synthase [K00548; EC 2.1.1.13]

This pathway is Folate transport and metabolism - Synechococcus sp. KORDI-49.
KEGG pathway synr04981
Class: Organismal Systems > Digestive system
